Valine, leucine and isoleucine biosynthesis in Secundilactobacillus kimchicus JCM 15530
Subsystem of Lactobacillus kimchicus JCM 15530 (Tjmoutinho/Lactobacillus), a genome-scale metabolic model of Secundilactobacillus kimchicus JCM 15530. It holds 7 reactions and 8 genes.
The model file names no subsystems; reactions are grouped by the subsystem or pathway that their identifiers have in BiGG, VMH, KEGG or MetaCyc, so a group may be only a fragment of its pathway.

reaction | equation | compartment | EC | gene rule | PMID
rxn00902_c: acetyl-CoA:3-methyl-2-oxobutanoate C-acetyltransferase (thioester-hydrolysing, carboxymethyl-forming) | H2O + Acetyl-CoA + 3-Methyl-2-oxobutanoate → CoA + H+ + 2-Isopropylmalate | cytosol | 2.3.3.13, 4.1.3.12 | 1302272_._4_._peg_._3395 or 1302272_._4_._peg_._3396 | -
rxn02789_c: 2-Isopropylmalate hydro-lyase | 2-Isopropylmalate ⇌ H2O + 2-Isopropylmaleate | cytosol | 4.2.1.33 | 1302272_._4_._peg_._3401 or (1302272_._4_._peg_._3399 or 1302272_._4_._peg_._3400) or ((1302272_._4_._peg_._3399 or 1302272_._4_._peg_._3400) and 1302272_._4_._peg_._3401) | -
rxn02811_c: 3-Isopropylmalate hydro-lyase | 3-Isopropylmalate ⇌ H2O + 2-Isopropylmaleate | cytosol | 4.2.1.33 | 1302272_._4_._peg_._3401 or (1302272_._4_._peg_._3399 or 1302272_._4_._peg_._3400) or ((1302272_._4_._peg_._3399 or 1302272_._4_._peg_._3400) and 1302272_._4_._peg_._3401) | -
rxn03062_c: 3-Isopropylmalate:NAD+ oxidoreductase | NAD + 3-Isopropylmalate ⇌ NADH + H+ + 2-isopropyl-3-oxosuccinate | cytosol | 1.1.1.85 | (1302272_._4_._peg_._3397 or 1302272_._4_._peg_._3398) or (1302272_._4_._peg_._3397 or 1302272_._4_._peg_._3398) | -
rxn01208_c: 2-Oxo-4-methyl-3-carboxypentanoate decarboxylation | H+ + 2-isopropyl-3-oxosuccinate → CO2 + 4MOP | cytosol | - | 1302272_._4_._peg_._3397 or 1302272_._4_._peg_._3398 | -
rxn03437_c: (R)-2,3-Dihydroxy-3-methylpentanoate hydro-lyase | 2,3-Dihydroxy-3-methylvalerate → H2O + 3MOP | cytosol | 4.2.1.9 | 1302272_._4_._peg_._1774 | -
rxn00735_c: (2R,3S)-3-methylmalate:NAD+ oxidoreductase | NADH + CO2 + 2-Oxobutyrate ⇌ NAD + D-erythro-3-Methylmalate | cytosol | 1.1.1.85 | 1302272_._4_._peg_._3397 or 1302272_._4_._peg_._3398 | -

Genes: 1302272_._4_._peg_._3395, 1302272_._4_._peg_._3396, 1302272_._4_._peg_._3401, 1302272_._4_._peg_._3399, 1302272_._4_._peg_._3400, 1302272_._4_._peg_._3397, 1302272_._4_._peg_._3398, 1302272_._4_._peg_._1774